yeast_1 (YeastsModels): Valine, Leucine, and Isoleucine Metabolism
Organism: Saccharomyces cerevisiae
20 reactions.

1. 2-aceto-2-hydroxybutanoate synthase, mitochondrial, EC 2.2.1.6
   2-Oxobutanoate + H+ + Pyruvate <-> (S)-2-Aceto-2-hydroxybutanoate + CO2  (mitochondrion)
   Evidence: PMID 8972574

2. ketol-acid reductoisomerase (2-Aceto-2-hydroxybutanoate), mitochondrial, EC 1.1.1.86
   (S)-2-Aceto-2-hydroxybutanoate + H+ + Nicotinamide adenine dinucleotide phosphate - reduced <-> (R)-2,3-Dihydroxy-3-methylpentanoate + Nicotinamide adenine dinucleotide phosphate  (mitochondrion)
   Evidence: PMID 3027658

3. dihydroxy-acid dehydratase (2,3-dihydroxy-3-methylpentanoate), mitochondrial, EC 4.2.1.9
   (R)-2,3-Dihydroxy-3-methylpentanoate <-> (S)-3-Methyl-2-oxopentanoate + H2O  (mitochondrion)
   Evidence: PMID 14576278

4. isoleucine transaminase, mitochondrial, EC 2.6.1.42
   2-Oxoglutarate + L-Isoleucine <-> (S)-3-Methyl-2-oxopentanoate + L-Glutamate  (mitochondrion)
   Evidence: PMID 8798704

5. leucine transaminase, mitochondrial, EC 2.6.1.42
   2-Oxoglutarate + L-Leucine <-> 4-Methyl-2-oxopentanoate + L-Glutamate  (mitochondrion)
   Evidence: PMID 8798704

6. 2-oxo-4-methyl-3-carboxypentanoate decarboxylation, EC 2.6.1.42
   3-Carboxy-4-methyl-2-oxopentanoate + H+ <-> 4-Methyl-2-oxopentanoate + CO2  (mitochondrion)

7. valine transaminase, mitochondiral, EC 2.6.1.42
   2-Oxoglutarate + L-Valine <-> 3-Methyl-2-oxobutanoate + L-Glutamate  (mitochondrion)
   Evidence: PMID 9748245

8. dihydroxy-acid dehydratase (2,3-dihydroxy-3-methylbutanoate), mitochondrial, EC 4.2.1.9
   (R)-2,3-Dihydroxy-3-methylbutanoate <-> 3-Methyl-2-oxobutanoate + H2O  (mitochondrion)
   Evidence: PMID 14576278

9. 2-isopropylmalate synthase, mitochondrial, EC 2.3.3.13
   3-Methyl-2-oxobutanoate + Acetyl-CoA + H2O <-> 3-Carboxy-3-hydroxy-4-methylpentanoate + Coenzyme A + H+  (mitochondrion)
   Evidence: PMID 6090272

10. acetolactate synthase, mitochondrial, EC 2.2.1.6
   H+ + 2 Pyruvate <-> (S)-2-Acetolactate + CO2  (mitochondrion)
   Evidence: PMID 8972574

11. acetohydroxy acid isomeroreductase, mitochondrial, EC 1.1.1.86
   (S)-2-Acetolactate + H+ + Nicotinamide adenine dinucleotide phosphate - reduced <-> (R)-2,3-Dihydroxy-3-methylbutanoate + Nicotinamide adenine dinucleotide phosphate  (mitochondrion)
   Evidence: PMID 8972574

12. isoleucine transaminase, EC 2.6.1.42
   2-Oxoglutarate + L-Isoleucine <-> (S)-3-Methyl-2-oxopentanoate + L-Glutamate  (cytoplasm)
   Evidence: PMID 8798704

13. leucine transaminase, EC 2.6.1.42
   2-Oxoglutarate + L-Leucine <-> 4-Methyl-2-oxopentanoate + L-Glutamate  (cytoplasm)
   Evidence: PMID 9748245

14. valine transaminase, EC 2.6.1.42
   2-Oxoglutarate + L-Valine <-> 3-Methyl-2-oxobutanoate + L-Glutamate  (cytoplasm)
   Evidence: PMID 9748245

15. 2-isopropylmalate synthase, EC 2.3.3.13
   3-Methyl-2-oxobutanoate + Acetyl-CoA + H2O <-> 3-Carboxy-3-hydroxy-4-methylpentanoate + Coenzyme A + H+  (cytoplasm)
   Evidence: PMID 6090272

16. 2-isopropylmalate hydratase, EC 4.2.1.33
   2-Isopropylmaleate + H2O <-> 3-Carboxy-3-hydroxy-4-methylpentanoate  (cytoplasm)
   Evidence: PMID 3071717

17. 2-isopropylmalate synthase, EC 2.3.3.13
   3-Methyl-2-oxobutanoate + Acetyl-CoA + H2O <-> 3-Carboxy-3-hydroxy-4-methylpentanoate + Coenzyme A + H+  (cytoplasm)
   Evidence: PMID 6090272

18. 2-Oxo-4-methyl-3-carboxypentanoate decarboxylation, EC 2.6.1.42
   3-Carboxy-4-methyl-2-oxopentanoate + H+ <-> 4-Methyl-2-oxopentanoate + CO2  (cytoplasm)

19. 3-isopropylmalate dehydrogenase, EC 1.1.1.85
   3-Carboxy-2-hydroxy-4-methylpentanoate + Nicotinamide adenine dinucleotide <-> 3-Carboxy-4-methyl-2-oxopentanoate + H+ + Nicotinamide adenine dinucleotide - reduced  (cytoplasm)
   Evidence: PMID 6297759

20. 3-isopropylmalate dehydratase, EC 4.2.1.33
   3-Carboxy-2-hydroxy-4-methylpentanoate <-> 2-Isopropylmaleate + H2O  (cytoplasm)
   Evidence: PMID 3071717